Roseibacterium-elongatum (paromita98/RECONSTRUCTION-OF-GENOME-SCALE-METABOLIC-MODEL): (R)- and (S)-3-hydroxybutanoate biosynthesis (engineered)
Organism: Roseicyclus elongatus
30 reactions and 7 genes.

1. Acetyl-CoA:acetyl-CoA C-acetyltransferase, EC 2.3.1.9
   2 Acetyl-CoA <-> CoA + Acetoacetyl-CoA  (cytosol)
   Genes: NZ_CP004372_1_2277660_2278862 or NZ_CP004372_1_3500904_3502112 or NZ_CP004372_1_807003_805837 or NZ_CP004372_1_977995_976835

2. (S)-3-Hydroxybutanoyl-CoA:NAD+ oxidoreductase, EC 1.1.1.35
   NAD + (S)-3-Hydroxybutyryl-CoA <-> H+ + NADH + Acetoacetyl-CoA  (cytosol)
   Genes: NZ_CP004372_1_2295859_2297715 or NZ_CP004372_1_3503063_3505222

3. (R)-3-Hydroxybutanoyl-CoA:NADP+ oxidoreductase, EC 1.1.1.36
   H+ + NADPH + Acetoacetyl-CoA -> NADP + (R)-3-Hydroxybutanoyl-CoA  (cytosol)
   Genes: NZ_CP004372_1_2295859_2297715 or NZ_CP004372_1_3503063_3505222

4. (S)-3-Hydroxybutanoyl-CoA:NADP+ oxidoreductase, EC 1.1.1.36
   2 H+ + NADPH + Acetoacetyl-CoA -> NADP + 3-Hydroxybutanoyl-CoA  (cytosol)
   Genes: NZ_CP004372_1_2295859_2297715 or NZ_CP004372_1_3503063_3505222 or NZ_CP004372_1_1494604_1493771

5. 3_Hydroxybutyryl_CoA_reductase, EC 1.1.1.36
   NAD + M_3_Hydroxybutyryl_CoA <-> 2 H+ + NADH + Acetoacetyl-CoA  (cytosol)
   Genes: NZ_CP004372_1_2295859_2297715 or NZ_CP004372_1_3503063_3505222

6. butanoyl-CoA:acetyl-CoA C-butanoyltransferase, EC 2.3.1.9, 2.3.1.16
   Acetyl-CoA + Butyryl-CoA <-> CoA + 3-Oxohexanoyl-CoA  (cytosol)
   Genes: NZ_CP004372_1_2277660_2278862

7. (S)-Hydroxyhexanoyl-CoA:NAD+ oxidoreductase, EC 1.1.1.35
   NAD + (S)-Hydroxyhexanoyl-CoA <-> H+ + NADH + 3-Oxohexanoyl-CoA  (cytosol)
   Genes: NZ_CP004372_1_2295859_2297715 or NZ_CP004372_1_3503063_3505222

8. (3R)-3-Hydroxyacyl-CoA:NADP+ oxidoreductase, EC 1.1.1.36
   H+ + NADPH + 3-Oxohexanoyl-CoA <-> NADP + (R)-Hydroxyhexanoyl-CoA  (cytosol)
   Genes: NZ_CP004372_1_2295859_2297715 or NZ_CP004372_1_3503063_3505222

9. (S)-3-Hydroxyhexadecanoyl-CoA:NAD+ oxidoreductase, EC 1.1.1.35
   NAD + (S)-3-Hydroxyhexadecanoyl-CoA <-> H+ + NADH + 3-Oxopalmitoyl-CoA  (cytosol)
   Genes: NZ_CP004372_1_2295859_2297715 or NZ_CP004372_1_3503063_3505222

10. (S)-3-Hydroxydodecanoyl-CoA:NAD+ oxidoreductase, EC 1.1.1.35
   NAD + (S)-3-Hydroxydodecanoyl-CoA <-> H+ + NADH + 3-Oxododecanoyl-CoA  (cytosol)
   Genes: NZ_CP004372_1_2295859_2297715 or NZ_CP004372_1_3503063_3505222

11. (R)-Hydroxyacyl-CoA:NADP oxidoreductase, EC 1.1.1.36
   H+ + NADPH + 3-Oxododecanoyl-CoA <-> NADP + (R)-3-Hydroxydodecanoyl-CoA  (cytosol)
   Genes: NZ_CP004372_1_2295859_2297715 or NZ_CP004372_1_3503063_3505222

12. (S)-Hydroxydecanoyl-CoA:NAD+ oxidoreductase, EC 1.1.1.35
   NAD + (S)-Hydroxydecanoyl-CoA <-> H+ + NADH + 3-Oxodecanoyl-CoA  (cytosol)
   Genes: NZ_CP004372_1_2295859_2297715 or NZ_CP004372_1_3503063_3505222

13. (3R)-3-Hydroxyacyl-CoA:NADP+ oxidoreductase, EC 1.1.1.36
   H+ + NADPH + 3-Oxodecanoyl-CoA <-> NADP + (R)-Hydroxydecanoyl-CoA  (cytosol)
   Genes: NZ_CP004372_1_2295859_2297715 or NZ_CP004372_1_3503063_3505222

14. (S)-Hydroxyoctanoyl-CoA:NAD+ oxidoreductase, EC 1.1.1.35
   NAD + (S)-Hydroxyoctanoyl-CoA <-> H+ + NADH + 3-Oxooctanoyl-CoA  (cytosol)
   Genes: NZ_CP004372_1_2295859_2297715 or NZ_CP004372_1_3503063_3505222

15. (3R)-3-Hydroxyacyl-CoA:NADP+ oxidoreductase, EC 1.1.1.36
   H+ + NADPH + 3-Oxooctanoyl-CoA <-> NADP + (R)-Hydroxyoctanoyl-CoA  (cytosol)
   Genes: NZ_CP004372_1_2295859_2297715 or NZ_CP004372_1_3503063_3505222

16. 3alpha,7alpha,24-trihydroxy-5beta-cholestanoyl-CoA:NAD+ oxidoreductase, EC 1.1.1.35
   NAD + 3alpha,7alpha,24-Trihydroxy-5beta-cholestanoyl-CoA <-> H+ + NADH + 3alpha,7alpha-Dihydroxy-5beta-24-oxocholestanoyl-CoA  (cytosol)
   Genes: NZ_CP004372_1_2295859_2297715 or NZ_CP004372_1_3503063_3505222

17. 3alpha,7alpha,12alpha,24-tetrahydroxy-5beta-cholestanoyl-CoA:NAD+ oxidoreductase, EC 1.1.1.35
   NAD + 3alpha,7alpha,12alpha,24-Tetrahydroxy-5beta-cholestanoyl-CoA <-> H+ + NADH + 3alpha,7alpha,12alpha-Trihydroxy-5beta-24-oxocholestanoyl-CoA  (cytosol)
   Genes: NZ_CP004372_1_2295859_2297715 or NZ_CP004372_1_3503063_3505222

18. 3alpha,7alpha,12alpha,24-tetrahydroxy-5beta-cholestanoyl-CoA:NAD+ oxidoreductase, EC 1.1.1.35
   NAD + (24R,25R)-3alpha,7alpha,12alpha,24-Tetrahydroxy-5beta-cholestan-26- oyl-CoA <-> H+ + NADH + 3alpha,7alpha,12alpha-Trihydroxy-5beta-24-oxocholestanoyl-CoA  (cytosol)
   Genes: NZ_CP004372_1_2295859_2297715 or NZ_CP004372_1_3503063_3505222

19. (3S)-3-Hydroxyacyl-CoA:NAD+ oxidoreductase, EC 1.1.1.35
   NAD + (Hydroxymethylphenyl)succinyl-CoA <-> H+ + NADH + Benzoylsuccinyl-CoA  (cytosol)
   Genes: NZ_CP004372_1_2295859_2297715 or NZ_CP004372_1_3503063_3505222

20. (S)-3-hydroxyacyl-CoA:NAD+ oxidoreductase, EC 1.1.1.35
   H+ + NADH + 3-Oxoadipyl-CoA -> NAD + (3S)-3-Hydroxyadipyl-CoA  (cytosol)
   Genes: NZ_CP004372_1_2295859_2297715 or NZ_CP004372_1_3503063_3505222

21. (3S)-3-Hydroxyacyl-CoA:NAD+ oxidoreductase, EC 1.1.1.35
   NAD + (S)-3-Hydroxyacyl-CoA <-> H+ + NADH + 3-Oxoacyl-CoA  (cytosol)
   Genes: NZ_CP004372_1_2295859_2297715 or NZ_CP004372_1_3503063_3505222

22. (3R)-3-Hydroxyacyl-CoA:NADP+ oxidoreductase, EC 1.1.1.36
   NADP + (R)-3-Hydroxyacyl-CoA <-> H+ + NADPH + 3-Oxoacyl-CoA  (cytosol)
   Genes: NZ_CP004372_1_2295859_2297715 or NZ_CP004372_1_3503063_3505222

23. (S)-3-Hydroxytetradecanoyl-CoA:NAD+ oxidoreductase, EC 1.1.1.35
   H+ + NADH + 3-Oxotetradecanoyl-CoA -> NAD + (S)-3-Hydroxytetradecanoyl-CoA  (cytosol)
   Genes: NZ_CP004372_1_2295859_2297715 or NZ_CP004372_1_3503063_3505222

24. rxn07680, EC 1.1.1.35
   NAD + 3-Hydroxy-OPC8-CoA <-> H+ + NADH + 3-Oxo-OPC8-CoA  (cytosol)
   Genes: NZ_CP004372_1_2295859_2297715 or NZ_CP004372_1_3503063_3505222

25. rxn07684, EC 1.1.1.35
   NAD + 3-Hydroxy-OPC6-CoA <-> H+ + NADH + 3-Oxo-OPC6-CoA  (cytosol)
   Genes: NZ_CP004372_1_2295859_2297715 or NZ_CP004372_1_3503063_3505222

26. rxn07688, EC 1.1.1.35
   NAD + 3-Hydroxy-OPC4-CoA <-> H+ + NADH + 3-Oxo-OPC4-CoA  (cytosol)
   Genes: NZ_CP004372_1_2295859_2297715 or NZ_CP004372_1_3503063_3505222

27. 3-hydroxy-5-methylhex-4-enoyl-CoA:NAD+ oxidoreductase, EC 1.1.1.35
   NAD + 3-Hydroxy-5-methylhex-4-enoyl-CoA <-> H+ + NADH + 5-Methyl-3-oxo-4-hexenoyl-CoA  (cytosol)
   Genes: NZ_CP004372_1_2295859_2297715 or NZ_CP004372_1_3503063_3505222

28. 3-hydroxyacyl-CoA dehydrogenase (3-oxooctadecanoyl-CoA), EC 1.1.1.35
   NAD + (S)-3-Hydroxyoctadecanoyl-CoA -> H+ + NADH + 3-Oxostearoyl-CoA  (cytosol)
   Genes: NZ_CP004372_1_2295859_2297715 or NZ_CP004372_1_3503063_3505222

29. (3R)-3-Hydroxyacyl-CoA:NADP+ oxidoreductase, EC 1.1.1.36
   H+ + NADPH + 3-Oxotetradecanoyl-CoA <-> NADP + (R)-3-hydroxytetradecanoyl-coa  (cytosol)
   Genes: NZ_CP004372_1_2295859_2297715 or NZ_CP004372_1_3503063_3505222

30. 3-Hydroxy-2-methylpropanoate:NAD+ oxidoreductase, EC 1.1.1.35
   NAD + (2R)-3-hydroxy-2-methylpropanoate <-> H+ + NADH + (2S)-2-methyl-3-oxopropanoate  (cytosol)
   Genes: NZ_CP004372_1_2295859_2297715 or NZ_CP004372_1_3503063_3505222